bg11-EX_photon_e478.046-treatment_1h_31.5Context_Model (extrevaro/e-merlin): Alanine and Aspartate Metabolism
Organism: an organism or community that the file does not name
3 reactions and 3 genes.
The model file names no subsystems; reactions are grouped by the subsystem or pathway that their identifiers have in BiGG, VMH, KEGG or MetaCyc, so a group may be only a fragment of its pathway.

1. Alanine racemase (ALAR), EC 5.1.1.1
   L-Alanine <=> D-Alanine  (cytosol)
   Genes: SGL_RS15085

2. Asparagine synthase (glutamine-hydrolysing) (ASNS1), EC 6.3.5.4
   H2O + ATP C10H12N5O13P3 + L-Aspartate + L-Glutamine => H+ + Diphosphate + L-Glutamate + AMP C10H12N5O7P + L-Asparagine  (cytosol)

3. Aspartate transaminase (ASPTA), EC 2.6.1.1
   L-Aspartate + 2-Oxoglutarate <=> L-Glutamate + Oxaloacetate  (cytosol)
   Genes: SGL_RS13785 or SGL_RS16530